One subsystem of filtered-Reactions.tbl (DriesClose/Validation-PaRMMoSaHN), a genome-scale metabolic model of an organism or community that the file does not name: 6 reactions and 3 genes.

1. 4-hydroxybenzaldehyde:NAD+ oxidoreductase, EC 1.2.1.64
   H2O + NAD + p-Hydroxybenzaldehyde ⇌ 2 H+ + NADH + 4-Hydroxybenzoate  (cytosol)
   Genes: EGBHEG_04120 or EGBHEG_26430 or EGBHEG_26450

2. Benzaldehyde:NAD+ oxidoreductase, EC 1.2.1.29
   H2O + NAD + Benzaldehyde ⇌ 2 H+ + NADH + Benzoate  (cytosol)
   Genes: EGBHEG_04120 or EGBHEG_26430 or EGBHEG_26450

3. p-Methylbenzaldehyde:NADP+ oxidoreductase, EC 1.2.1.28
   H2O + NADP + p-Tolualdehyde ⇌ 2 H+ + NADPH + Toluate  (cytosol)
   Genes: EGBHEG_04120 or EGBHEG_26430 or EGBHEG_26450

4. rxn03934, EC 1.2.1.28
   H2O + NADP + o-Tolualdehyde ⇌ 2 H+ + NADPH + o-Toluate  (cytosol)
   Genes: EGBHEG_04120 or EGBHEG_26430 or EGBHEG_26450

5. rxn03935, EC 1.2.1.28
   H2O + NADP + m-Tolualdehyde ⇌ 2 H+ + NADPH + m-toluate  (cytosol)
   Genes: EGBHEG_04120 or EGBHEG_26430 or EGBHEG_26450

6. 3-hydroxybenzaldehyde:NAD+ oxidoreductase, EC 1.2.1.64
   H2O + NAD + 3-Hydroxybenzaldehyde ⇌ 2 H+ + NADH + 3-Hydroxybenzoate  (cytosol)
   Genes: EGBHEG_04120 or EGBHEG_26430 or EGBHEG_26450

Subsystem: 1,3-dimethylbenzene degradation to 3-methylbenzoate